Path2Models BMID000000141015: Purine metabolism
Organism: Shewanella sp. (strain MR-4)
92 reactions and 121 genes.
The model assigns no subsystems; reactions are grouped by the KEGG pathway of their KEGG reaction, so a group may be only a fragment of its pathway. Arrows are two-way because the pipeline did not curate directions.

1. ATP:pyruvate 2-O-phosphotransferase (MNXR4545_i), EC 2.7.1.40
   pyruvate + ATP <=> H(+) + ADP + phosphoenolpyruvate  (intracellular)
   Genes: Shewmr4_2048 or Shewmr4_1747 or Shewmr4_1592 or MetaCyc_GI2N_2140_MONOMER

2. GTP:pyruvate 2-O-phosphotransferase (MNXR59149_i), EC 2.7.1.40
   H(+) + pyruvate + GTP <=> H(+) + GDP(2-) + phosphoenolpyruvate  (intracellular)
   Genes: Shewmr4_2048 or Shewmr4_1747

3. 2'-Deoxyguanosine 5'-diphosphate:oxidized-thioredoxin 2'-oxidoreductase (MNXR55888_i), EC 1.17.4.1
   thioredoxin + GDP(2-) <=> thioredoxin disulfide + H2O + dGDP  (intracellular)
   Genes: Shewmr4_1915 or Shewmr4_1916

4. ATP:dGMP phosphotransferase (MNXR55214_i), EC 2.7.4.12, 2.7.4.8
   dGDP + ADP <=> ATP + dGMP(2-)  (intracellular)
   Genes: Shewmr4_3613

5. 2'-Deoxyguanosine 5'-monophosphate phosphohydrolase (MNXR3881_i), EC 3.1.3.2, 3.1.3.31, 3.1.3.5, 3.1.3.6, 3.6.1.11
   H2O + dGMP(2-) <=> 2'-deoxyguanosine + phosphate  (intracellular)
   Genes: Shewmr4_1120 or Shewmr4_1223 or Shewmr4_2041 or Shewmr4_2264

6. Deoxyguanosine:orthophosphate ribosyltransferase (MNXR4525_i), EC 2.4.2.1, 2.4.2.4
   guanine + 2-deoxy-alpha-D-ribose 1-phosphate(2-) <=> 2'-deoxyguanosine + phosphate  (intracellular)
   Genes: Shewmr4_1040

7. dGTP triphosphohydrolase (MNXR3905_i), EC 3.1.5.1
   H2O + dGTP(3-) <=> H(+) + triphosphate(4-) + 2'-deoxyguanosine  (intracellular)
   Genes: Shewmr4_2042

8. ATP:deoxyguanosine 5'-phosphotransferase (MNXR1527_i), EC 2.7.1.113, 2.7.1.74
   H(+) + dGMP(2-) + ADP <=> ATP + 2'-deoxyguanosine  (intracellular)
   Genes: Shewmr4_1120 or Shewmr4_1223 or Shewmr4_2041 or Shewmr4_2264

9. 2'-Deoxyguanosine 5'-triphosphate diphosphohydrolase (MNXR3894_i), EC 3.5.4.25, 3.6.1.-, 3.6.1.19, 3.6.1.23, 3.6.1.55, 3.6.1.56
   H2O + dGTP(3-) <=> H(+) + diphosphate(3-) + dGMP(2-)  (intracellular)
   Genes: Shewmr4_1188

10. 5-phosphoribosylamine:diphosphate phospho-alpha-D-ribosyltransferase (glutamate-amidating) (MNXR55597_i), EC 2.4.2.14
   H2O + L-glutamine zwitterion + 5-phosphoribosyl diphosphate <=> diphosphate(3-) + 5-phosphonato-D-ribosylaminium(1-) + L-glutamate  (intracellular)
   Genes: Shewmr4_1430 or MetaCyc_GI2N_1499_MONOMER

11. Xanthosine-5'-phosphate:L-glutamine amido-ligase (AMP-forming) (MNXR32727_i), EC 6.3.4.1, 6.3.5.2
   H2O + 5'-xanthylate(2-) + ATP + L-glutamine zwitterion <=> 2 H(+) + diphosphate(3-) + GMP(3-) + AMP + L-glutamate  (intracellular)
   Genes: Shewmr4_1235 or MetaCyc_GI2N_1288_MONOMER

12. 5'-Phosphoribosylformylglycinamide:L-glutamine amido-ligase (ADP-forming) (MNXR55855_i), EC 6.3.5.3
   H2O + ATP + L-glutamine zwitterion + N(2)-formyl-N(1)-(5-phospho-D-ribosyl)glycinamide(2-) <=> H(+) + 2-(Formamido)-N1-(5-prime-phosphoribosyl)acetamidine + ADP + L-glutamate + phosphate  (intracellular)
   Genes: Shewmr4_1238 or MetaCyc_GI2N_1291_MONOMER

13. 2-(Formamido)-N1-(5-phosphoribosyl)acetamidine cyclo-ligase (ADP-forming) (MNXR55853_i), EC 6.3.3.1
   H(+) + ATP + 2-(Formamido)-N1-(5-prime-phosphoribosyl)acetamidine <=> H(+) + 5-amino-1-(5-phosphonato-D-ribosyl)imidazol-3-ium + ADP + phosphate  (intracellular)
   Genes: Shewmr4_2380 or MetaCyc_GI2N_2491_MONOMER

14. 5-amino-1-(5-phospho-D-ribosyl)imidazole:carbon-dioxide ligase (ADP-forming) (MNXR590_i), EC 6.3.4.18
   2 H(+) + 5-carboxylatoamino-1-(5-O-phosphonato-D-ribosyl)imidazole(3-) + ADP + phosphate <=> ATP + 5-amino-1-(5-phosphonato-D-ribosyl)imidazol-3-ium + bicarbonate  (intracellular)
   Genes: Shewmr4_2976 or MetaCyc_GI2N_3094_MONOMER

15. 1-(5-phospho-D-ribosyl)-5-amino-4-imidazolecarboxylate carboxy-lyase (MNXR592_i), EC 4.1.1.21
   2 H(+) + 5-amino-1-(5-phosphonato-D-ribosyl)imidazole-4-carboxylate <=> CO(2) + 5-amino-1-(5-phosphonato-D-ribosyl)imidazol-3-ium  (intracellular)
   Genes: MetaCyc_GI2N_3093_MONOMER or MetaCyc_GI2N_3094_MONOMER

16. ATP:carbamate phosphotransferase (MNXR1064_i), EC 2.7.2.2
   2 H(+) + carbamoyl phosphate(2-) + ADP <=> CO(2) + NH4(+) + ATP  (intracellular)

17. Deoxyadenosine aminohydrolase (MNXR1403_i), EC 3.5.4.17, 3.5.4.4
   H(+) + H2O + 2'-deoxyadenosine <=> NH4(+) + 2'-deoxyinosine  (intracellular)
   Genes: Shewmr4_3912 or MetaCyc_GI2N_4050_MONOMER

18. Deoxyinosine:orthophosphate ribosyltransferase (MNXR4527_i), EC 2.4.2.1, 2.4.2.4
   hypoxanthine + 2-deoxy-alpha-D-ribose 1-phosphate(2-) <=> phosphate + 2'-deoxyinosine  (intracellular)
   Genes: Shewmr4_1040

19. Adenosine aminohydrolase (MNXR466_i), EC 3.5.4.4
   H(+) + H2O + adenosine <=> NH4(+) + inosine  (intracellular)
   Genes: Shewmr4_3912 or MetaCyc_GI2N_4050_MONOMER

20. ATP:inosine 5'-phosphotransferase (MNXR3111_i), EC 2.7.1.73
   H(+) + IMP(2-) + ADP <=> ATP + inosine  (intracellular)
   Genes: Shewmr4_2247 or MetaCyc_GI2N_2350_MONOMER

21. Inosine 5'-monophosphate phosphohydrolase (MNXR3873_i), EC 3.1.3.1, 3.1.3.31, 3.1.3.5
   inosine + phosphate <=> IMP(2-) + H2O  (intracellular)
   Genes: Shewmr4_1120 or Shewmr4_1223 or Shewmr4_2041 or Shewmr4_2264

22. IMP:L-aspartate ligase (GDP-forming) (MNXR54990_i), EC 6.3.4.4
   H(+) + IMP(2-) + L-aspartate(1-) + GTP <=> 2 H(+) + GDP(2-) + N(6)-(1,2-dicarboxylatoethyl)-AMP(4-) + phosphate  (intracellular)
   Genes: Shewmr4_1068 or Shewmr4_3266 or MetaCyc_GI2N_1109_MONOMER or MetaCyc_GI2N_3392_MONOMER

23. N6-(1,2-dicarboxyethyl)AMP AMP-lyase (fumarate-forming) (MNXR514_i), EC 4.3.2.2
   AMP + fumarate(2-) <=> N(6)-(1,2-dicarboxylatoethyl)-AMP(4-)  (intracellular)
   Genes: Shewmr4_1601 or MetaCyc_GI2N_1685_MONOMER

24. ATP:GMP phosphotransferase (MNXR55568_i), EC 2.7.4.8
   H(+) + GMP(3-) + ATP <=> GDP(2-) + ADP  (intracellular)
   Genes: Shewmr4_3613 or MetaCyc_GI2N_3747_MONOMER

25. polyribonucleotide:phosphate guanylyltransferase (MNXR59154_i), EC 2.7.7.8
   A 3'-phosphopolynucleotide + phosphate <=> GDP(2-) + A 3'-phosphopolynucleotide  (intracellular)
   Genes: Shewmr4_1031

26. polyribonucleotide:phosphate adenylyltransferase (MNXR59152_i), EC 2.7.7.8
   A 3'-phosphopolynucleotide + phosphate <=> A 3'-phosphopolynucleotide + ADP  (intracellular)
   Genes: Shewmr4_1031

27. ATP:polynucleotide adenylyltransferase (MNXR59150_i), EC 2.7.7.19, 2.7.7.48, 2.7.7.6
   ATP + A 3'-phosphopolynucleotide <=> diphosphate(3-) + A 3'-phosphopolynucleotide  (intracellular)
   Genes: Shewmr4_0192 or Shewmr4_0193 or Shewmr4_0224 or Shewmr4_3614

28. GTP:RNA guanylyltransferase (DNA-directed) (MNXR59156_i), EC 2.7.7.48, 2.7.7.6
   A 3'-phosphopolynucleotide + GTP <=> diphosphate(3-) + A 3'-phosphopolynucleotide  (intracellular)
   Genes: Shewmr4_0192 or Shewmr4_0193 or Shewmr4_0224 or Shewmr4_3614

29. ATP diphosphate-lyase (cyclizing; 3',5'-cyclic-AMP-forming) (MNXR485_i), EC 4.6.1.1
   ATP <=> diphosphate(3-) + 3',5'-cyclic AMP(1-)  (intracellular)
   Genes: Shewmr4_0389 or Shewmr4_3125 or MetaCyc_GI2N_2984_MONOMER or MetaCyc_GI2N_3243_MONOMER or MetaCyc_GI2N_3250_MONOMER or MetaCyc_GI2N_412_MONOMER

30. Deoxyadenosine 5'-triphosphate:DNA deoxynucleotidyltransferase (DNA-directed) (MNXR14582_i), EC 2.7.7.7
   diphosphate(3-) + DNA <=> dATP + DNA  (intracellular)
   Genes: Shewmr4_0002 or Shewmr4_0995 or Shewmr4_1131 or Shewmr4_1516 or Shewmr4_1662 or Shewmr4_1770 or Shewmr4_2157 or Shewmr4_2254 or Shewmr4_2626 or Shewmr4_3905

31. 2'-Deoxyadenosine 5'-triphosphate:oxydized-thioredoxin 2'-oxidoreductase (MNXR4645_i), EC 1.17.4.2
   thioredoxin + ATP <=> thioredoxin disulfide + H2O + dATP  (intracellular)
   Genes: Shewmr4_2441

32. ATP:dADP phosphotransferase (MNXR55765_i), EC 2.7.4.6
   ATP + dADP <=> dATP + ADP  (intracellular)
   Genes: Shewmr4_1747 or Shewmr4_2048 or MetaCyc_GI2N_1832_MONOMER

33. dATP:pyruvate 2-O-phosphotransferase (MNXR59224_i), EC 2.7.1.40
   pyruvate + dATP <=> H(+) + dADP + phosphoenolpyruvate  (intracellular)
   Genes: Shewmr4_2048 or Shewmr4_1747

34. 2'-Deoxyadenosine 5'-diphosphate:oxidized-thioredoxin 2'-oxidoreductase (MNXR55886_i), EC 1.17.4.1
   thioredoxin + ADP <=> thioredoxin disulfide + H2O + dADP  (intracellular)
   Genes: Shewmr4_1915 or Shewmr4_1916 or MetaCyc_GI2N_2001_MONOMER or MetaCyc_GI2N_2002_MONOMER

35. ATP:dAMP phosphotransferase (MNXR55198_i), EC 2.7.4.11, 2.7.4.3
   dADP + ADP <=> ATP + dAMP  (intracellular)
   Genes: Shewmr4_2249

36. 2'-Deoxyadenosine 5'-monophosphate phosphohydrolase (MNXR3879_i), EC 3.1.3.5
   H2O + dAMP <=> 2'-deoxyadenosine + phosphate  (intracellular)
   Genes: Shewmr4_1120 or Shewmr4_1223 or Shewmr4_2041 or Shewmr4_2264

37. Deoxyadenosine:orthophosphate ribosyltransferase (MNXR4523_i), EC 2.4.2.1, 2.4.2.4
   adenine + 2-deoxy-alpha-D-ribose 1-phosphate(2-) <=> 2'-deoxyadenosine + phosphate  (intracellular)
   Genes: Shewmr4_1040

38. ATP:deoxyadenosine 5'-phosphotransferase (MNXR1405_i), EC 2.7.1.74, 2.7.1.76
   H(+) + dAMP + ADP <=> ATP + 2'-deoxyadenosine  (intracellular)
   Genes: Shewmr4_1120 or Shewmr4_1223 or Shewmr4_2041 or Shewmr4_2264

39. 2'-Deoxyguanosine 5'-triphosphate:oxydized-thioredoxin 2'-oxidoreductase (MNXR4647_i), EC 1.17.4.2
   thioredoxin + GTP <=> thioredoxin disulfide + H2O + dGTP(3-)  (intracellular)
   Genes: Shewmr4_2441

40. ATP:dGDP phosphotransferase (MNXR55762_i), EC 2.7.4.6
   H(+) + ATP + dGDP <=> dGTP(3-) + ADP  (intracellular)
   Genes: Shewmr4_1747 or Shewmr4_2048 or MetaCyc_GI2N_1832_MONOMER

41. Deoxyguanosine 5'-triphosphate:DNA deoxynucleotidyltransferase (DNA-directed) (MNXR14583_i), EC 2.7.7.7
   diphosphate(3-) + DNA <=> dGTP(3-) + DNA  (intracellular)
   Genes: Shewmr4_0002 or Shewmr4_0995 or Shewmr4_1131 or Shewmr4_1516 or Shewmr4_1662 or Shewmr4_1770 or Shewmr4_2157 or Shewmr4_2254 or Shewmr4_2626 or Shewmr4_3905

42. dGTP:pyruvate 2-O-phosphotransferase (MNXR59293_i), EC 2.7.1.40
   pyruvate + dGTP(3-) <=> H(+) + dGDP + phosphoenolpyruvate  (intracellular)
   Genes: Shewmr4_2048 or Shewmr4_1747

43. AMP:diphosphate phospho-D-ribosyltransferase (MNXR54984_i), EC 2.4.2.7, 2.4.2.8
   adenine + 5-phosphoribosyl diphosphate <=> diphosphate(3-) + AMP  (intracellular)
   Genes: Shewmr4_2255 or MetaCyc_GI2N_2358_MONOMER

44. Xanthosine-5'-phosphate:ammonia ligase (AMP-forming) (MNXR2788_i), EC 6.3.4.1, 6.3.5.2
   2 H(+) + diphosphate(3-) + GMP(3-) + AMP <=> NH4(+) + 5'-xanthylate(2-) + ATP  (intracellular)
   Genes: Shewmr4_1235 or MetaCyc_GI2N_1288_MONOMER

45. IMP:NAD+ oxidoreductase (MNXR3100_i), EC 1.1.1.205
   H(+) + NADH(2-) + 5'-xanthylate(2-) <=> IMP(2-) + H2O + NAD(+)  (intracellular)
   Genes: Shewmr4_1234 or MetaCyc_GI2N_1287_MONOMER

46. IMP:diphosphate phospho-D-ribosyltransferase (MNXR55640_i), EC 2.4.2.8
   hypoxanthine + 5-phosphoribosyl diphosphate <=> diphosphate(3-) + IMP(2-)  (intracellular)
   Genes: Shewmr4_3145 or MetaCyc_GI2N_3438_MONOMER or MetaCyc_GI2N_3270_MONOMER

47. Inosine 5'-triphosphate pyrophosphohydrolase (MNXR3904_i), EC 3.6.1.-, 3.6.1.19, 3.6.1.8
   H2O + ITP(3-) <=> H(+) + diphosphate(3-) + IMP(2-)  (intracellular)
   Genes: Shewmr4_1113 or Shewmr4_1188

48. IMP 1,2-hydrolase (decyclizing) (MNXR3099_i), EC 2.1.2.3, 3.5.4.10
   IMP(2-) + H2O <=> 5-formamido-1-(5-phospho-D-ribosyl)imidazole-4-carboxamide(2-)  (intracellular)
   Genes: Shewmr4_0445 or MetaCyc_GI2N_468_MONOMER

49. 10-Formyltetrahydrofolate:5'-phosphoribosyl-5-amino-4-imidazolecarboxamide formyltransferase (MNXR588_i), EC 2.1.2.3
   10-formyltetrahydrofolate(2-) + 5-amino-1-(5-phospho-D-ribosyl)imidazole-4-carboxamide(2-) <=> 5-formamido-1-(5-phospho-D-ribosyl)imidazole-4-carboxamide(2-) + (6S)-5,6,7,8-tetrahydrofolate  (intracellular)
   Genes: Shewmr4_0445 or Shewmr4_0561 or Shewmr4_2381 or Shewmr4_3020 or MetaCyc_GI2N_468_MONOMER

50. 5-formaminoimidazole-4-carboxamide-1-beta-D-ribofuranosyl 5'-monophosphate synthetase (MNXR589_i), EC 6.3.4.-
   ATP + 5-amino-1-(5-phospho-D-ribosyl)imidazole-4-carboxamide(2-) + formate <=> 5-formamido-1-(5-phospho-D-ribosyl)imidazole-4-carboxamide(2-) + ADP + phosphate  (intracellular)
   Genes: Shewmr4_0445

51. 10-Formyltetrahydrofolate:5'-phosphoribosylglycinamide formyltransferase (MNXR2551_i), EC 2.1.2.2
   H(+) + N(2)-formyl-N(1)-(5-phospho-D-ribosyl)glycinamide(2-) + (6S)-5,6,7,8-tetrahydrofolate <=> 10-formyltetrahydrofolate(2-) + N(1)-(5-phospho-D-ribosyl)glycinamide(1-)  (intracellular)
   Genes: Shewmr4_2381 or Shewmr4_3020 or Shewmr4_0445 or Shewmr4_0561 or MetaCyc_GI2N_2492_MONOMER

52. 5-Phospho-D-ribosylamine:glycine ligase (ADP-forming) (MNXR4421_i), EC 6.3.4.13
   H(+) + N(1)-(5-phospho-D-ribosyl)glycinamide(1-) + ADP + phosphate <=> glycine + ATP + 5-phosphonato-D-ribosylaminium(1-)  (intracellular)
   Genes: Shewmr4_0444 or MetaCyc_GI2N_467_MONOMER

53. 5'-Inosinate phosphoribohydrolase (MNXR56494_i), EC 3.2.2.12
   hypoxanthine + D-ribose 5-phosphate <=> IMP(2-) + H2O  (intracellular)
   Genes: Shewmr4_3145

54. XMP:pyrophosphate phosphoribosyltransferase (MNXR56050_i), EC 2.4.2.22, 2.4.2.8
   9H-xanthine + 5-phosphoribosyl diphosphate <=> diphosphate(3-) + 5'-xanthylate(2-)  (intracellular)
   Genes: Shewmr4_3145

55. GMP:diphosphate 5-phospho-alpha-D-ribosyltransferase (MNXR55611_i), EC 2.4.2.22, 2.4.2.7, 2.4.2.8
   guanine + 5-phosphoribosyl diphosphate <=> diphosphate(3-) + GMP(3-)  (intracellular)
   Genes: Shewmr4_3145 or Shewmr4_2255 or MetaCyc_GI2N_3438_MONOMER or MetaCyc_GI2N_3270_MONOMER

56. Guanosine 5'-monophosphate phosphohydrolase (MNXR3882_i), EC 3.1.3.1, 3.1.3.2, 3.1.3.25, 3.1.3.31, 3.1.3.5, 3.1.3.6, 3.6.1.11
   guanosine + phosphate <=> GMP(3-) + H2O  (intracellular)
   Genes: Shewmr4_1120 or Shewmr4_1223 or Shewmr4_2041 or Shewmr4_2264

57. ATP:guanosine 5'-phosphotransferase (MNXR2817_i), EC 2.7.1.73
   H(+) + GMP(3-) + ADP <=> ATP + guanosine  (intracellular)
   Genes: Shewmr4_2247 or MetaCyc_GI2N_2350_MONOMER

58. guanosine:phosphate alpha-D-ribosyltransferase (MNXR4524_i), EC 2.4.2.1, 2.4.2.15
   guanine + alpha-D-ribose 1-phosphate(2-) <=> guanosine + phosphate  (intracellular)
   Genes: Shewmr4_1040 or MetaCyc_GI2N_1081_MONOMER

59. GTP diphosphohydrolase (diphosphate-forming) (MNXR3897_i), EC 3.5.4.25, 3.6.1.19, 3.6.1.55, 3.6.1.8, 3.6.1.9
   H2O + GTP <=> H(+) + diphosphate(3-) + GMP(3-)  (intracellular)
   Genes: Shewmr4_1113 or Shewmr4_1188

60. ATP:sulfate adenylyltransferase (MNXR4764_i), EC 2.7.7.4
   H(+) + ATP + sulfate <=> diphosphate(3-) + adenosine 5'-phosphosulfate  (intracellular)
   Genes: Shewmr4_3071 or Shewmr4_3072 or MetaCyc_GI2N_3196_MONOMER or MetaCyc_GI2N_3197_MONOMER

61. ATP:adenylylsulfate 3'-phosphotransferase (MNXR513_i), EC 2.7.1.25
   H(+) + 3'-phosphoadenosine-5'-phosphosulfate + ADP <=> adenosine 5'-phosphosulfate + ATP  (intracellular)
   Genes: Shewmr4_3069 or Shewmr4_0170 or Shewmr4_2617 or MetaCyc_GI2N_3194_MONOMER

62. XTP pyrophosphohydrolase (MNXR3896_i), EC 3.6.1.-, 3.6.1.19
   H(+) + diphosphate(3-) + 5'-xanthylate(2-) <=> XTP(3-) + H2O  (intracellular)
   Genes: Shewmr4_1188

63. ATP diphosphohydrolase (diphosphate-forming) (MNXR3901_i), EC 3.6.1.8, 6.5.1.1, 6.5.1.3
   H2O + ATP <=> H(+) + diphosphate(3-) + AMP  (intracellular)
   Genes: Shewmr4_1113

64. 2'-Deoxyinosine-5'-triphosphate pyrophosphohydrolase (MNXR55792_i), EC 3.6.1.-, 3.6.1.19
   dITP + H2O <=> H(+) + diphosphate(3-) + dIMP  (intracellular)
   Genes: Shewmr4_1188

65. GTP diphosphate-lyase (cyclizing; 3',5'-cyclic-GMP-forming) (MNXR2843_i), EC 4.6.1.1, 4.6.1.2
   diphosphate(3-) + 3',5'-cyclic GMP(1-) <=> GTP  (intracellular)
   Genes: Shewmr4_0389 or Shewmr4_3125 or MetaCyc_GI2N_2984_MONOMER

66. 1-(5'-Phosphoribosyl)-5-amino-4-imidazolecarboxamide:pyrophosphate phosphoribosyltransferase (MNXR54985_i), EC 2.4.2.7
   5-phosphoribosyl diphosphate + 5-amino-4-imidazolecarboxyamide <=> diphosphate(3-) + 5-amino-1-(5-phospho-D-ribosyl)imidazole-4-carboxamide(2-)  (intracellular)
   Genes: Shewmr4_2255

67. 1-(5'-Phosphoribosyl)-5-amino-4-(N-succinocarboxamide)-imidazole AMP-lyase (MNXR515_i), EC 4.3.2.2
   (2S)-2-[5-amino-1-(5-O-phosphonato-beta-D-ribosyl)imidazole-4-carboxamido]succinate <=> 5-amino-1-(5-phospho-D-ribosyl)imidazole-4-carboxamide(2-) + fumarate(2-)  (intracellular)
   Genes: Shewmr4_1601 or MetaCyc_GI2N_1685_MONOMER

68. guanosine-3',5'-bis(diphosphate) 3'-diphosphohydrolase (MNXR55843_i), EC 3.1.7.2
   H(+) + guanosine 3',5'-bis(diphosphate) + H2O <=> diphosphate(3-) + GDP(2-)  (intracellular)
   Genes: MetaCyc_GI2N_3749_MONOMER

69. ATP:GDP phosphotransferase (MNXR55757_i), EC 2.7.4.6, 2.7.4.8
   H(+) + GTP + ADP <=> ATP + GDP(2-)  (intracellular)
   Genes: Shewmr4_1747 or Shewmr4_2048 or MetaCyc_GI2N_1832_MONOMER

70. GTP phosphohydrolase (MNXR55786_i), EC 3.6.1.15, 3.6.1.3, 3.6.1.5, 3.6.5.-, 3.6.5.1, 3.6.5.2, 3.6.5.3, 3.6.5.4, 3.6.5.5, 3.6.5.6, 3.6.5.n1
   H(+) + H2O + GTP <=> H(+) + GDP(2-) + phosphate  (intracellular)
   Genes: MetaCyc_GI2N_200_MONOMER or MetaCyc_GI2N_212_MONOMER or MetaCyc_GI2N_927_MONOMER

71. Xanthosine 5'-phosphate phosphohydrolase (MNXR3872_i), EC 3.1.3.5
   H2O + 5'-xanthylate(2-) <=> xanthosine + phosphate  (intracellular)
   Genes: Shewmr4_1120 or Shewmr4_1223 or Shewmr4_2041 or Shewmr4_2264 or MetaCyc_GI2N_1276_MONOMER

72. Xanthosine:orthophosphate ribosyltransferase (MNXR4528_i), EC 2.4.2.-, 2.4.2.1
   9H-xanthine + alpha-D-ribose 1-phosphate(2-) <=> xanthosine + phosphate  (intracellular)
   Genes: Shewmr4_1040 or MetaCyc_GI2N_1081_MONOMER

73. inosine:phosphate alpha-D-ribosyltransferase (MNXR4526_i), EC 2.4.2.1, 2.4.2.15, 2.4.2.44
   hypoxanthine + alpha-D-ribose 1-phosphate(2-) <=> inosine + phosphate  (intracellular)
   Genes: Shewmr4_1040

74. ATP:D-ribose-5-phosphate diphosphotransferase (MNXR55861_i), EC 2.7.6.1
   H(+) + AMP + 5-phosphoribosyl diphosphate <=> ATP + D-ribose 5-phosphate  (intracellular)
   Genes: Shewmr4_3173 or MetaCyc_GI2N_3298_MONOMER

75. D-Ribose 1,5-phosphomutase (MNXR55844_i), EC 5.4.2.2, 5.4.2.7
   alpha-D-ribose 1-phosphate(2-) <=> D-ribose 5-phosphate  (intracellular)
   Genes: Shewmr4_1039 or Shewmr4_2031 or MetaCyc_GI2N_1080_MONOMER

76. ADP-ribose ribophosphohydrolase (MNXR54983_i), EC 3.6.1.-, 3.6.1.13, 3.6.1.21, 3.6.1.53
   H2O + ADP-D-ribose <=> 2 H(+) + AMP + D-ribose 5-phosphate  (intracellular)
   Genes: Shewmr4_3235 or Shewmr4_0169 or MetaCyc_GI2N_175_MONOMER or MetaCyc_GI2N_3361_MONOMER

77. 1-(5-Phosphoribosyl)-5-amino-4-carboxyimidazole:L-aspartate ligase (ADP-forming) (MNXR4425_i), EC 6.3.2.6
   H(+) + (2S)-2-[5-amino-1-(5-O-phosphonato-beta-D-ribosyl)imidazole-4-carboxamido]succinate + ADP + phosphate <=> ATP + L-aspartate(1-) + 5-amino-1-(5-phosphonato-D-ribosyl)imidazole-4-carboxylate  (intracellular)
   Genes: Shewmr4_3447 or MetaCyc_GI2N_3574_MONOMER

78. 5-carboxyamino-1-(5-phospho-D-ribosyl)imidazole carboxymutase (MNXR591_i), EC 5.4.99.18
   5-amino-1-(5-phosphonato-D-ribosyl)imidazole-4-carboxylate <=> 5-carboxylatoamino-1-(5-O-phosphonato-D-ribosyl)imidazole(3-)  (intracellular)
   Genes: Shewmr4_2975 or MetaCyc_GI2N_3093_MONOMER

79. ATP:ADP phosphatransferase (MNXR883_i), EC 2.4.2.12, 2.7.4.6, 3.6.4.10
   ATP + ADP <=> ATP + ADP  (intracellular)
   Genes: Shewmr4_1747 or Shewmr4_2048

80. ATP:AMP phosphotransferase (MNXR479_i), EC 2.7.4.3
   AMP + ATP <=> 2 ADP  (intracellular)
   Genes: Shewmr4_2249 or MetaCyc_GI2N_2352_MONOMER

81. ATP:IDP phosphotransferase (MNXR55766_i), EC 2.7.4.6
   H(+) + ATP + IDP <=> ITP(3-) + ADP  (intracellular)
   Genes: Shewmr4_1747

82. guanosine 3'-diphosphate 5'-triphosphate 5'-phosphohydrolase (MNXR55609_i), EC 3.6.1.11, 3.6.1.40
   2 H(+) + guanosine 3',5'-bis(diphosphate) + phosphate <=> H(+) + guanosine 3'-diphosphate 5'-triphosphate + H2O  (intracellular)
   Genes: Shewmr4_0412 or Shewmr4_2208 or MetaCyc_GI2N_435_MONOMER or MetaCyc_GI2N_2310_MONOMER

83. ATP:GTP 3'-diphosphotransferase (MNXR55610_i), EC 2.7.6.5
   H(+) + AMP + guanosine 3'-diphosphate 5'-triphosphate <=> ATP + GTP  (intracellular)
   Genes: Shewmr4_1111 or Shewmr4_3615 or MetaCyc_GI2N_1152_MONOMER or MetaCyc_GI2N_3749_MONOMER

84. P1,P4-bis(5'-adenosyl)-tetraphosphate nucleotidebisphosphohydrolase (MNXR734_i), EC 3.6.1.41
   2 H(+) + 2 ADP <=> P(1),P(4)-bis(5'-adenosyl) tetraphosphate(4-) + H2O  (intracellular)
   Genes: Shewmr4_0903 or MetaCyc_GI2N_933_MONOMER

85. 2',3'-Cyclic GMP 3'-nucleotidohydrolase (MNXR37_i), EC 3.1.4.16
   H2O + 2',3'-cyclic GMP <=> H(+) + 3'-GMP  (intracellular)
   Genes: Shewmr4_1524

86. 2',3'-Cyclic AMP 3'-nucleotidohydrolase (MNXR36_i), EC 3.1.4.16
   H2O + 2',3'-cyclic AMP <=> H(+) + 3'-AMP  (intracellular)
   Genes: Shewmr4_1524

87. ATP phosphohydrolase (MNXR892_i), EC 3.6.3.6
   H2O + ATP <=> H(+) + ADP + phosphate  (intracellular)
   Genes: Shewmr4_1113 or MetaCyc_GI2N_1475_MONOMER or MetaCyc_GI2N_1787_MONOMER or MetaCyc_GI2N_1863_MONOMER or MetaCyc_GI2N_3053_MONOMER or MetaCyc_GI2N_3112_MONOMER or MetaCyc_GI2N_3516_MONOMER

88. ATP:dIDP phosphotransferase (MNXR55758_i), EC 2.7.4.6
   dIDP + ATP <=> dITP + ADP  (intracellular)
   Genes: Shewmr4_1747

89. ATP:adenosine 5'-phosphotransferase (MNXR486_i), EC 2.7.1.20, 2.7.1.74
   H(+) + AMP + ADP <=> adenosine + ATP  (intracellular)
   Genes: Shewmr4_1120 or Shewmr4_1223 or Shewmr4_2041 or Shewmr4_2264

90. Adenosine 5'-monophosphate phosphohydrolase (MNXR3880_i), EC 3.1.3.1, 3.1.3.2, 3.1.3.31, 3.1.3.5, 3.1.3.6, 3.6.1.11, 3.6.1.5, 3.6.1.9
   adenosine + phosphate <=> AMP + H2O  (intracellular)
   Genes: Shewmr4_1120 or Shewmr4_1223 or Shewmr4_2041 or Shewmr4_2264

91. Adenosine:phosphate alpha-D-ribosyltransferase (MNXR4522_i), EC 2.4.2.1, 2.4.2.28
   adenosine + phosphate <=> adenine + alpha-D-ribose 1-phosphate(2-)  (intracellular)
   Genes: Shewmr4_1040

92. Adenosine ribohydrolase (MNXR56080_i), EC 3.2.2.1, 3.2.2.7, 3.2.2.8
   H2O + adenosine <=> adenine + beta-D-ribose  (intracellular)
   Genes: Shewmr4_1040